Pathway: Galactose metabolism - Escherichia coli O18:K1:H7 UTI89 (UPEC)
KEGG pathway eci00052
Organism: Escherichia coli O18:K1:H7 UTI89 (UPEC) (Prokaryotes > Bacteria > Enterobacteria > Escherichia)
Derived from the reference map by orthology, which does not show that the pathway is active here.
Class: Metabolism > Carbohydrate metabolism

## Galactose degradation, Leloir pathway, galactose => alpha-D-glucose-1P (module M00632, complete in this genome)
1. D-Galactose <=> alpha-D-Galactose (R10619, EC 5.1.3.3). Catalysed by aldose 1-epimerase: galM (UTI89_C0753), UTI89_C4468.
2. alpha-D-Galactose => alpha-D-Galactose 1-phosphate. ATP + alpha-D-Galactose <=> ADP + alpha-D-Galactose 1-phosphate (R01092, EC 2.7.1.6). Catalysed by galactokinase: galK (UTI89_C0754).
3. alpha-D-Galactose 1-phosphate + UDP-glucose <=> UDP-alpha-D-galactose + D-Glucose 1-phosphate. UDP-glucose + alpha-D-Galactose 1-phosphate <=> D-Glucose 1-phosphate + UDP-alpha-D-galactose (R00955, EC 2.7.7.12). Catalysed by UDPglucose--hexose-1-phosphate uridylyltransferase: galT (UTI89_C0755).
4. UDP-alpha-D-galactose <=> UDP-glucose. UDP-glucose <=> UDP-alpha-D-galactose (R00291, EC 5.1.3.2). Catalysed by UDP-glucose 4-epimerase: UTI89_C0756.

## Galactonate degradation, De Ley-Doudoroff pathway, galactonate => glycerate-3P (module M00552, complete in this genome)
1. D-Galactonate => 2-Dehydro-3-deoxy-D-galactonate. D-Galactonate <=> 2-Dehydro-3-deoxy-D-galactonate + H2O (R03033, EC 4.2.1.6). Catalysed by galactonate dehydratase: dgoA (UTI89_C4243).
2. 2-Dehydro-3-deoxy-D-galactonate => 2-Dehydro-3-deoxy-6-phospho-D-galactonate. ATP + 2-Dehydro-3-deoxy-D-galactonate <=> ADP + 2-Dehydro-3-deoxy-6-phospho-D-galactonate (R03387, EC 2.7.1.58). Catalysed by 2-dehydro-3-deoxygalactonokinase: dgoK (UTI89_C4245), UTI89_C4416.
3. 2-Dehydro-3-deoxy-6-phospho-D-galactonate => D-Glyceraldehyde 3-phosphate. 2-Dehydro-3-deoxy-6-phospho-D-galactonate <=> Pyruvate + D-Glyceraldehyde 3-phosphate (R01064, EC 4.1.2.21). Catalysed by 2-dehydro-3-deoxyphosphogalactonate aldolase: UTI89_C4244, UTI89_C4415.
4. D-Glyceraldehyde 3-phosphate => 3-Phospho-D-glyceroyl phosphate. Reaction R01061 or R01063. No gene is listed for this step.
5. 3-Phospho-D-glyceroyl phosphate => 3-Phospho-D-glycerate. ATP + 3-Phospho-D-glycerate <=> ADP + 3-Phospho-D-glyceroyl phosphate (R01512, EC 2.7.2.3). Catalysed by phosphoglycerate kinase: pgk (UTI89_C3309).

## Further reactions
- D-Tagatose <=> D-Tagatose 6-phosphate. ATP + D-Tagatose <=> ADP + D-Tagatose 6-phosphate (R02927, EC 2.7.1.101). Catalysed by tagatose kinase: UTI89_C3691, UTI89_C3698.
- D-Tagatose 6-phosphate <=> D-Tagatose 1,6-bisphosphate. D-Tagatose 6-phosphate + ATP <=> D-Tagatose 1,6-bisphosphate + ADP (R03236, EC 2.7.1.11). Catalysed by 6-phosphofructokinase 1: pfkA (UTI89_C4499); 6-phosphofructokinase 2: pfkB (UTI89_C1916).
- D-Tagatose 1,6-bisphosphate <=> Glycerone phosphate + D-Glyceraldehyde 3-phosphate (R01069, EC 4.1.2.40). Catalysed by tagatose 1,6-diphosphate aldolase GatY/KbaY: gatY (UTI89_C2369), agaY (UTI89_C3568), UTI89_C3695, UTI89_C4005; D-tagatose-1,6-bisphosphate aldolase subunit GatZ/KbaZ: gatZ (UTI89_C2368), agaZ (UTI89_C3561).
- D-Tagatose 6-phosphate <=> D-Tagatose 1,6-bisphosphate. CTP + D-Tagatose 6-phosphate <=> CDP + D-Tagatose 1,6-bisphosphate (R03237, EC 2.7.1.11). Catalysed by 6-phosphofructokinase 1: pfkA; 6-phosphofructokinase 2: pfkB.
- D-Tagatose 6-phosphate <=> D-Tagatose 1,6-bisphosphate. UTP + D-Tagatose 6-phosphate <=> UDP + D-Tagatose 1,6-bisphosphate (R03238, EC 2.7.1.11). Catalysed by 6-phosphofructokinase 1: pfkA; 6-phosphofructokinase 2: pfkB.
- D-Tagatose 6-phosphate <=> D-Tagatose 1,6-bisphosphate. ITP + D-Tagatose 6-phosphate <=> IDP + D-Tagatose 1,6-bisphosphate (R03239, EC 2.7.1.11). Catalysed by 6-phosphofructokinase 1: pfkA; 6-phosphofructokinase 2: pfkB.
- Galactitol => Galactitol 1-phosphate. Galactitol + Protein N(pi)-phospho-L-histidine <=> Galactitol 1-phosphate + Protein histidine (R05570, EC 2.7.1.200). Catalysed by galactitol PTS system EIIA component: gatA (UTI89_C2367), UTI89_C4000; galactitol PTS system EIIB component: gatB (UTI89_C2366), UTI89_C4001; galactitol PTS system EIIC component: gatC (UTI89_C2365), UTI89_C4002.
- Galactitol 1-phosphate => D-Tagatose 6-phosphate. Galactitol 1-phosphate + NAD+ <=> D-Tagatose 6-phosphate + NADH + H+ (R05571, EC 1.1.1.251). Catalysed by galactitol-1-phosphate 5-dehydrogenase: gatD (UTI89_C2364).
- D-Galactose <=> D-Tagatose (R13545, EC 5.3.1.4). Catalysed by L-arabinose isomerase: araA (UTI89_C0067).
- Lactose => alpha-D-Glucose + D-Galactose. Lactose + H2O <=> alpha-D-Glucose + D-Galactose (R01678, EC 3.2.1.23). Catalysed by beta-galactosidase: lacZ (UTI89_C0371); evolved beta-galactosidase subunit alpha: ebgA (UTI89_C3516); evolved beta-galactosidase subunit beta: ebgC (UTI89_C3517).
- alpha-D-Glucose <=> alpha-D-Glucose 6-phosphate. ATP + alpha-D-Glucose <=> ADP + alpha-D-Glucose 6-phosphate (R01786, EC 2.7.1.2). Catalysed by glucokinase: glk (UTI89_C2720).
- Galactan => D-Galactose. Galactan + H2O <=> D-Galactose + Galactan (R01105, EC 3.2.1.23). Catalysed by beta-galactosidase: lacZ.
- alpha-D-Galactosyl-(1->3)-1D-myo-inositol <=> D-Galactose + myo-Inositol. alpha-D-Galactosyl-(1->3)-1D-myo-inositol + H2O <=> myo-Inositol + D-Galactose (R01194, EC 3.2.1.22). Catalysed by alpha-galactosidase: melA (UTI89_C4713).
- Raffinose => Sucrose. Raffinose + H2O <=> D-Galactose + Sucrose (R01103, EC 3.2.1.22). Catalysed by alpha-galactosidase: melA.
- Sucrose => D-Glucose + D-Fructose. Sucrose + H2O <=> D-Fructose + D-Glucose (R00801, EC 3.2.1.20). Catalysed by alpha-glucosidase: malZ (UTI89_C0425).
- Melibiose => D-Galactose + D-Glucose. Melibiose + H2O <=> D-Galactose + D-Glucose (R01101, EC 3.2.1.22). Catalysed by alpha-galactosidase: melA.
- Stachyose => D-Galactose + Raffinose. Stachyose + H2O <=> Raffinose + D-Galactose (R03634, EC 3.2.1.22). Catalysed by alpha-galactosidase: melA.
- D-Gal alpha 1->6D-Gal alpha 1->6D-Glucose => Melibiose + D-Galactose. D-Gal alpha 1->6D-Gal alpha 1->6D-Glucose + H2O <=> D-Galactose + Melibiose (R05549, EC 3.2.1.22). Catalysed by alpha-galactosidase: melA.
- D-Glucose 1-phosphate <=> UDP-glucose. UTP + D-Glucose 1-phosphate <=> Diphosphate + UDP-glucose (R00289, EC 2.7.7.9). Catalysed by UTP--glucose-1-phosphate uridylyltransferase: galU (UTI89_C1432), galF (UTI89_C2314).
- D-Glucose 1-phosphate <=> alpha-D-Glucose 6-phosphate (R00959, EC 5.4.2.2). Catalysed by phosphoglucomutase: pgm (UTI89_C0693).
- 3-beta-D-Galactosyl-sn-glycerol <=> Glycerol + D-Galactose. 3-beta-D-Galactosyl-sn-glycerol + H2O <=> D-Galactose + Glycerol (R01104, EC 3.2.1.22). Catalysed by alpha-galactosidase: melA.
- Epimelibiose <=> D-Mannose + D-Galactose. Epimelibiose + H2O <=> D-Mannose + D-Galactose (R01329, EC 3.2.1.22). Catalysed by alpha-galactosidase: melA.
- Melibiitol <=> D-Sorbitol + D-Galactose. Melibiitol + H2O <=> D-Sorbitol + D-Galactose (R02926, EC 3.2.1.22). Catalysed by alpha-galactosidase: melA.
- N-Acetyl-D-galactosamine => N-Acetyl-D-galactosamine 6-phosphate. N-Acetyl-D-galactosamine + Protein N(pi)-phospho-L-histidine <=> N-Acetyl-D-galactosamine 6-phosphate + Protein histidine (R08366, EC 2.7.1.-). Catalysed by N-acetylgalactosamine PTS system EIIA component: UTI89_C3565; N-acetylgalactosamine PTS system EIIB component: agaV (UTI89_C3562); N-acetylgalactosamine PTS system EIIC component: UTI89_C3563; N-acetylgalactosamine PTS system EIID component: UTI89_C3564.
- N-Acetyl-D-galactosamine 6-phosphate => D-Galactosamine 6-phosphate. N-Acetyl-D-galactosamine 6-phosphate + H2O <=> D-Galactosamine 6-phosphate + Acetate (R05168, EC 3.5.1.-). Catalysed by N-acetylgalactosamine-6-phosphate deacetylase: UTI89_C3566.
- D-Galactosamine 6-phosphate => D-Tagatose 6-phosphate. D-Galactosamine 6-phosphate + H2O <=> D-Tagatose 6-phosphate + Ammonia (R08365, EC 3.5.99.-). Catalysed by D-galactosamine 6-phosphate deaminase/isomerase: UTI89_C1101, agaS (UTI89_C3567).
- D-Galactosamine => D-Galactosamine 6-phosphate. D-Galactosamine + Protein N(pi)-phospho-L-histidine <=> D-Galactosamine 6-phosphate + Protein histidine (R08367, EC 2.7.1.-). Catalysed by N-acetylgalactosamine PTS system EIIA component: UTI89_C3565; galactosamine PTS system EIIB component: agaB (UTI89_C3569); galactosamine PTS system EIIC component: agaC (UTI89_C3570); galactosamine PTS system EIID component: agaD (UTI89_C3571).

## Compounds on the reference map, across all species
UDP-glucose; D-Glucose; UDP-alpha-D-galactose; D-Fructose 6-phosphate; Sucrose; D-Fructose; D-Glucose 1-phosphate; Glycerone phosphate; Glycerol; D-Glyceraldehyde 3-phosphate; D-Galactose; myo-Inositol; D-Mannose; Lactose; alpha-D-Glucose; alpha-D-Galactose 1-phosphate; Raffinose; D-Glyceraldehyde; alpha-D-Glucose 6-phosphate; D-Sorbitol; D-Tagatose; D-Galactonate; alpha-D-Galactose; D-Tagatose 6-phosphate; D-Galactose 6-phosphate; N-Acetyl-D-galactosamine; 2-Dehydro-3-deoxy-D-galactonate; alpha-D-Galactosyl-(1->3)-1D-myo-inositol; 2-Dehydro-3-deoxy-6-phospho-D-galactonate; Stachyose; Galactitol; D-Galactosamine; D-Galactono-1,5-lactone; D-Galactono-1,4-lactone; UDP-alpha-D-galactofuranose; D-Tagatose 1,6-bisphosphate; Lactose 6'-phosphate; Melibiitol; Epimelibiose; 3-beta-D-Galactosyl-sn-glycerol; Melibiose; D-Gal alpha 1->6D-Gal alpha 1->6D-Glucose; Galactan; Galactitol 1-phosphate; N-Acetyl-D-galactosamine 6-phosphate; D-Galactosamine 6-phosphate

## Modules complete in this genome
- Galactonate degradation, De Ley-Doudoroff pathway, galactonate => glycerate-3P (M00552)
- Galactose degradation, Leloir pathway, galactose => alpha-D-glucose-1P (M00632)
- UDP-Gal biosynthesis, Gal => UDP-Gal (M00554)

## Related pathways
- Glycolysis / Gluconeogenesis; Pentose phosphate pathway; Pentose and glucuronate interconversions; Fructose and mannose metabolism; Amino sugar and nucleotide sugar metabolism
